One subsystem of Published model iND750, a genome-scale metabolic model of Saccharomyces cerevisiae S288C: 1 reaction and 1 gene.
The model file names no subsystems; reactions are grouped by the subsystem or pathway that their identifiers have in BiGG, VMH, KEGG or MetaCyc, so a group may be only a fragment of its pathway.

- Ergosta-5,7,22,24,(28)-tetraen-3beta-ol + H+ + NADPH → Ergosterol + NADP+ in the endoplasmicReticulum. C-s24 sterol reductase, endoplamic reticular (EC 1.3.1.71), encoded by ERG4.

Subsystem: Steroid biosynthesis